Pathway: Pyruvate metabolism - Enterococcus faecium Aus0004
KEGG pathway efc00620
Organism: Enterococcus faecium Aus0004 (Prokaryotes > Bacteria > Bacilli > Enterococcus)
Derived from the reference map by orthology, which does not show that the pathway is active here.
Class: Metabolism > Carbohydrate metabolism

Pyruvate oxidation, pyruvate => acetyl-CoA (module M00307, complete in this genome):
Step 1: Pyruvate + Thiamin diphosphate => 2-(alpha-Hydroxyethyl)thiamine diphosphate. Pyruvate + Thiamin diphosphate <=> 2-(alpha-Hydroxyethyl)thiamine diphosphate + CO2 (R00014, EC 1.2.4.1). Catalysed by pyruvate dehydrogenase E1 component subunit alpha: pdhA (EFAU004_01094); pyruvate dehydrogenase E1 component subunit beta: pdhB (EFAU004_01093).
Step 2: 2-(alpha-Hydroxyethyl)thiamine diphosphate + Enzyme N6-(lipoyl)lysine <=> [Dihydrolipoyllysine-residue acetyltransferase] S-acetyldihydrolipoyllysine + Thiamin diphosphate (R03270, EC 1.2.4.1). Catalysed by pyruvate dehydrogenase E1 component subunit alpha: pdhA; pyruvate dehydrogenase E1 component subunit beta: pdhB.
Step 3: [Dihydrolipoyllysine-residue acetyltransferase] S-acetyldihydrolipoyllysine <=> Acetyl-CoA + Enzyme N6-(dihydrolipoyl)lysine. Acetyl-CoA + Enzyme N6-(dihydrolipoyl)lysine <=> CoA + [Dihydrolipoyllysine-residue acetyltransferase] S-acetyldihydrolipoyllysine (R02569, EC 2.3.1.12). Catalysed by pyruvate dehydrogenase E2 component (dihydrolipoyllysine-residue acetyltransferase): EFAU004_01092.
- Alternative to steps 1-3: Pyruvate => Acetyl-CoA. Pyruvate + CoA + NAD+ <=> Acetyl-CoA + CO2 + NADH + H+ (R00209, EC 1.2.1.104). Catalysed by pyruvate dehydrogenase E1 component subunit alpha: pdhA; pyruvate dehydrogenase E1 component subunit beta: pdhB; dihydrolipoyl dehydrogenase: pdhD (EFAU004_01091); pyruvate dehydrogenase E2 component (dihydrolipoyllysine-residue acetyltransferase): EFAU004_01092. Alternatively: 2 Reduced ferredoxin + Acetyl-CoA + CO2 + 2 H+ <=> 2 Oxidized ferredoxin + Pyruvate + CoA (R01196, EC 1.2.7.1). Catalysed by pyruvate-ferredoxin/flavodoxin oxidoreductase: nifJ (EFAU004_01675). Alternatively: Pyruvate + CoA + Oxidized flavodoxin <=> Acetyl-CoA + CO2 + Reduced flavodoxin (R10866, EC 1.2.8.1). Catalysed by pyruvate-ferredoxin/flavodoxin oxidoreductase: nifJ.
Step 4: Enzyme N6-(dihydrolipoyl)lysine <=> Enzyme N6-(lipoyl)lysine. Enzyme N6-(dihydrolipoyl)lysine + NAD+ <=> Enzyme N6-(lipoyl)lysine + NADH + H+ (R07618, EC 1.8.1.4). Catalysed by dihydrolipoyl dehydrogenase: pdhD.

Phosphate acetyltransferase-acetate kinase pathway, acetyl-CoA => acetate (module M00579, complete in this genome):
Step 1: Acetyl-CoA <=> Acetyl phosphate. Acetyl-CoA + Orthophosphate <=> CoA + Acetyl phosphate (R00230, EC 2.3.1.8). Catalysed by phosphate acetyltransferase: pta (EFAU004_00652).
Step 2: Acetyl phosphate <=> Acetate. ATP + Acetate <=> ADP + Acetyl phosphate (R00315, EC 2.7.2.1). Catalysed by acetate kinase: ackA (EFAU004_02510).

Further reactions:
- Phosphoenolpyruvate => Pyruvate. ATP + Pyruvate <=> ADP + Phosphoenolpyruvate (R00200, EC 2.7.1.40). Catalysed by pyruvate kinase: pyk (EFAU004_01291).
- Pyruvate => Acetyl phosphate. Pyruvate + Orthophosphate + Oxygen <=> Acetyl phosphate + Hydrogen peroxide + CO2 (R00207, EC 1.2.3.3). Catalysed by pyruvate oxidase: EFAU004_00025.
- Acetyl phosphate => Acetate. Acetyl phosphate + H2O <=> Acetate + Orthophosphate (R00317, EC 3.6.1.7). Catalysed by acylphosphatase: acyP (EFAU004_01940).
- Acetyl-CoA + Formate <=> Pyruvate. Acetyl-CoA + Formate <=> CoA + Pyruvate (R00212, EC 2.3.1.54). Catalysed by formate C-acetyltransferase: pflB (EFAU004_01169).
- Pyruvate => Oxaloacetate. ATP + Pyruvate + HCO3- <=> ADP + Orthophosphate + Oxaloacetate (R00344, EC 6.4.1.1). Catalysed by pyruvate carboxylase: EFAU004_01084.
- Acetyl-CoA => Malonyl-CoA. ATP + Acetyl-CoA + HCO3- <=> ADP + Orthophosphate + Malonyl-CoA (R00742, EC 6.4.1.2). Catalysed by acetyl-CoA carboxylase, biotin carboxylase subunit: EFAU004_01317; acetyl-CoA carboxylase carboxyl transferase subunit alpha: accA (EFAU004_01315); acetyl-CoA carboxylase carboxyl transferase subunit beta: accD (EFAU004_01316); acetyl-CoA carboxylase biotin carboxyl carrier protein: EFAU004_01319.
- Oxaloacetate <=> Phosphoenolpyruvate. ATP + Oxaloacetate <=> ADP + Phosphoenolpyruvate + CO2 (R00341, EC 4.1.1.49). Catalysed by phosphoenolpyruvate carboxykinase (ATP): EFAU004_00495.
- Phosphoenolpyruvate => Pyruvate. Nucleoside triphosphate + Pyruvate <=> NDP + Phosphoenolpyruvate (R02320, EC 2.7.1.40). Catalysed by pyruvate kinase: pyk.
- (S)-Malate => (S)-Lactate. (S)-Malate <=> (S)-Lactate + CO2 (R11074, EC 4.1.1.101). Catalysed by malolactic enzyme: mleA (EFAU004_02124).
- (S)-Lactate <=> Pyruvate. (S)-Lactate + NAD+ <=> Pyruvate + NADH + H+ (R00703, EC 1.1.1.27). Catalysed by L-lactate dehydrogenase: ldhB (EFAU004_00945), ldh1 (EFAU004_02608).
- Acetaldehyde <=> Acetyl-CoA. Acetaldehyde + CoA + NAD+ <=> Acetyl-CoA + NADH + H+ (R00228, EC 1.2.1.10). Catalysed by acetaldehyde dehydrogenase / alcohol dehydrogenase: adhE (EFAU004_00239).
- Ethanol <=> Acetaldehyde. Ethanol + NAD+ <=> Acetaldehyde + NADH + H+ (R00754, EC 1.1.1.1). Catalysed by S-(hydroxymethyl)glutathione dehydrogenase / alcohol dehydrogenase: EFAU004_00331; acetaldehyde dehydrogenase / alcohol dehydrogenase: adhE.
- (R)-S-Lactoylglutathione => (R)-Lactate. (R)-S-Lactoylglutathione + H2O <=> Glutathione + (R)-Lactate (R01736, EC 3.1.2.6). Catalysed by hydroxyacylglutathione hydrolase: EFAU004_01065.
- (R)-S-Lactoylglutathione <=> Methylglyoxal. (R)-S-Lactoylglutathione <=> Glutathione + Methylglyoxal (R02530, EC 4.4.1.5). Catalysed by lactoylglutathione lyase: EFAU004_02088, EFAU004_01644, EFAU004_01560, EFAU004_01828, EFAU004_00364.

Modules complete in this genome:
- Phosphate acetyltransferase-acetate kinase pathway, acetyl-CoA => acetate (M00579)
- Pyruvate oxidation, pyruvate => acetyl-CoA (M00307)
